One subsystem of Diaphorobacter-nitroreducens (paromita98/RECONSTRUCTION-OF-GENOME-SCALE-METABOLIC-MODEL), a genome-scale metabolic model of Diaphorobacter nitroreducens: 3 reactions and 3 genes.

1. (R)-Malate:NAD+ oxidoreductase (decarboxylating), EC 1.1.1.83
   NAD + D-Malate => CO2 + Pyruvate + NADH  (cytosol)
   Genes: NZ_CP016278_1_2102127_2101072 or NZ_CP016278_1_432161_431091

2. (R)-Malate hydro-lyase, EC 4.2.1.31
   D-Malate <=> H2O + Maleate  (cytosol)
   Genes: NZ_CP016278_1_192374_191727

3. Gentisate:oxygen 1,2-oxidoreductase (decyclizing), EC 1.13.11.4
   O2 + Gentisate => H+ + Maleylpyruvate  (cytosol)

Subsystem: gentisate degradation II